One subsystem of AGORA2 Escherichia coli MS 107 1, a genome-scale metabolic model of Escherichia coli MS 107 1, version 2.01: 4 reactions and 4 genes.

1. Dimethylallyltranstransferase, EC 2.5.1.1
   Dimethylallyl diphosphate + Isopentenyl diphosphate → Geranyl diphosphate + Diphosphate  (cytosol)
   Genes: HMPREF9345_RS11210 and unknown genes and (WP_000347235.1 or HMPREF9345_RS08200)

2. Geranyltranstransferase, EC 2.5.1.10
   Geranyl diphosphate + Isopentenyl diphosphate → Farnesyl diphosphate + Diphosphate  (cytosol)
   Genes: ((HMPREF9345_RS08200 or WP_000347235.1) and HMPREF9345_RS11210 and unknown genes or (WP_000347235.1 or HMPREF9345_RS08200)

3. Farnesyltranstransferase, EC 2.5.1.29
   Farnesyl diphosphate + Isopentenyl diphosphate → 2-trans,6-trans,10-trans-geranylgeranyl diphosphate(3-) + Diphosphate  (cytosol)
   Genes: HMPREF9345_RS11210

4. Farnesyltranstransferase (Trans, Trans, Cis-Geranylgeranyl Diphosphate-Generating), EC 2.5.1.-
   Farnesyl diphosphate + Isopentenyl diphosphate → Diphosphate + trans,trans,cis-Geranylgeranyl diphosphate  (cytosol)
   Genes: HMPREF9345_RS17300

Genes: HMPREF9345_RS11210, WP_000347235.1, HMPREF9345_RS08200, HMPREF9345_RS17300

Subsystem: Cholesterol metabolism